Path2Models BMID000000141897: Fatty acid biosynthesis
Organism: Halogeometricum borinquense (strain ATCC 700274 / DSM 11551 / JCM 10706 / PR3)
20 reactions and 20 genes.
The model assigns no subsystems; reactions are grouped by the KEGG pathway of their KEGG reaction, so a group may be only a fragment of its pathway. Arrows are two-way because the pipeline did not curate directions.

reaction | equation | compartment | EC | gene rule | PMID
MNXR192_i: R07763 | H(+) + 3-Oxostearoyl-[acp] + NADPH ⇌ 3-Hydroxyoctadecanoyl-[acp] + NADP(+) | intracellular | 1.1.1.100 | HBOR_RS05055 or HBOR_RS10810 or fabG or HBOR_RS16650 or HBOR_RS18830 | -
MNXR190_i: (3R)-3-Hydroxypalmitoyl-[acyl-carrier-protein]:NADP+ oxidoreductase | H(+) + 3-oxopalmitoyl-[acyl-carrier protein] + NADPH ⇌ (3R)-3-Hydroxypalmitoyl-[acyl-carrier protein] + NADP(+) | intracellular | 1.1.1.100, 2.3.1.85, 2.3.1.86 | HBOR_RS05055 or HBOR_RS10810 or fabG or HBOR_RS16650 or HBOR_RS18830 | -
MNXR188_i: (3R)-3-Hydroxytetradecanoyl-[acyl-carrier-protein]:NADP+ oxidoreductase | H(+) + 3-Oxotetradecanoyl-[acp] + NADPH ⇌ (3R)-3-Hydroxytetradecanoyl-[acyl-carrier protein] + NADP(+) | intracellular | 1.1.1.100, 2.3.1.85, 2.3.1.86 | HBOR_RS05055 or HBOR_RS10810 or fabG or HBOR_RS16650 or HBOR_RS18830 | -
MNXR186_i: (3R)-3-Hydroxydodecanoyl-[acyl-carrier-protein]:NADP+ oxidoreductase | H(+) + 3-Oxododecanoyl-[acp] + NADPH ⇌ (R)-3-Hydroxydodecanoyl-[acp] + NADP(+) | intracellular | 1.1.1.100, 2.3.1.85, 2.3.1.86 | HBOR_RS05055 or HBOR_RS10810 or fabG or HBOR_RS16650 or HBOR_RS18830 | -
MNXR185_i: (3R)-3-Hydroxydecanoyl-[acyl-carrier-protein]:NADP+ oxidoreductase | H(+) + 3-Oxodecanoyl-[acp] + NADPH ⇌ (3R)-3-Hydroxydecanoyl-[acyl-carrier protein] + NADP(+) | intracellular | 1.1.1.100, 2.3.1.85, 2.3.1.86 | HBOR_RS05055 or HBOR_RS10810 or fabG or HBOR_RS16650 or HBOR_RS18830 | -
MNXR196_i: (3R)-3-Hydroxyoctanoyl-[acyl-carrier-protein]:NADP+ oxidoreductase | H(+) + 3-Oxooctanoyl-[acp] + NADPH ⇌ (3R)-3-Hydroxyoctanoyl-[acyl-carrier protein] + NADP(+) | intracellular | 1.1.1.100, 2.3.1.85, 2.3.1.86 | HBOR_RS05055 or HBOR_RS10810 or fabG or HBOR_RS16650 or HBOR_RS18830 | -
MNXR195_i: (3R)-3-Hydroxyhexanoyl-[acyl-carrier-protein]:NADP+ oxidoreductase | H(+) + 3-Oxohexanoyl-[acp] + NADPH ⇌ (R)-3-Hydroxyhexanoyl-[acp] + NADP(+) | intracellular | 1.1.1.100, 2.3.1.85, 2.3.1.86 | HBOR_RS05055 or HBOR_RS10810 or fabG or HBOR_RS16650 or HBOR_RS18830 | -
MNXR15709_i: (3R)-3-Hydroxybutanoyl-[acyl-carrier protein]:NADP+ oxidoreductase | H(+) + acetoacetyl-[acyl-carrier protein] + NADPH ⇌ NADP(+) + (3R)-3-Hydroxybutanoyl-[acyl-carrier protein] | intracellular | 1.1.1.100, 2.3.1.85, 2.3.1.86 | HBOR_RS05055 or HBOR_RS10810 or fabG or HBOR_RS16650 or HBOR_RS18830 | -
MNXR35617_i: acetyl-CoA:[acyl-carrier-protein] S-acetyltransferase | CoA + acetyl-[acyl-carrier protein] ⇌ acetyl-CoA(4-) + holo-[acyl-carrier protein] | intracellular | 2.3.1.179, 2.3.1.180, 2.3.1.38, 2.3.1.41, 2.3.1.85, 2.3.1.86 | HBOR_RS07170 | -
MNXR36453_i: R07762 | CO(2) + 3-Oxostearoyl-[acp] + holo-[acyl-carrier protein] ⇌ carboxyacetyl-[acyl-carrier protein] + palmitoyl-[acyl-carrier protein] | intracellular | 2.3.1.179, 2.3.1.199, 2.3.1.41 | HBOR_RS05070 | -
MNXR36022_i: Acyl-[acyl-carrier-protein]:malonyl-[acyl-carrier-protein] C-acyltransferase (decarboxylating) | acetyl-[acyl-carrier protein] + carboxyacetyl-[acyl-carrier protein] ⇌ acetoacetyl-[acyl-carrier protein] + CO(2) + holo-[acyl-carrier protein] | intracellular | 2.3.1.179, 2.3.1.180, 2.3.1.41, 2.3.1.85, 2.3.1.86 | HBOR_RS07170 or HBOR_RS05070 | -
MNXR36129_i: Tetradecanoyl-[acyl-carrier protein]:malonyl-[acyl-carrier-protein] C-acyltransferase (decarboxylating) | CO(2) + 3-oxopalmitoyl-[acyl-carrier protein] + holo-[acyl-carrier protein] ⇌ carboxyacetyl-[acyl-carrier protein] + myristoyl-[acyl-carrier protein] | intracellular | 2.3.1.179, 2.3.1.180, 2.3.1.41, 2.3.1.85, 2.3.1.86 | HBOR_RS05070 | -
MNXR54913_i: dodecanoyl-[acyl-carrier-protein]:malonyl-[acyl-carrier-protein] C-acyltransferase (decarboxylating) | CO(2) + 3-Oxotetradecanoyl-[acp] + holo-[acyl-carrier protein] ⇌ carboxyacetyl-[acyl-carrier protein] + a dodecanoyl-[acp] | intracellular | 2.3.1.179, 2.3.1.180, 2.3.1.41, 2.3.1.85, 2.3.1.86 | HBOR_RS05070 | -
MNXR36128_i: Decanoyl-[acyl-carrier protein]:malonyl-[acyl-carrier-protein] C-acyltransferase (decarboxylating) | CO(2) + 3-Oxododecanoyl-[acp] + holo-[acyl-carrier protein] ⇌ decanoyl-[acyl-carrier protein] + carboxyacetyl-[acyl-carrier protein] | intracellular | 2.3.1.179, 2.3.1.180, 2.3.1.41, 2.3.1.85, 2.3.1.86 | HBOR_RS05070 | -
MNXR36127_i: Octanoyl-[acyl-carrier protein]:malonyl-[acyl-carrier-protein] C-acyltransferase (decarboxylating) | CO(2) + 3-Oxodecanoyl-[acp] + holo-[acyl-carrier protein] ⇌ carboxyacetyl-[acyl-carrier protein] + octanoyl-[acyl-carrier protein] | intracellular | 2.3.1.179, 2.3.1.180, 2.3.1.41, 2.3.1.85, 2.3.1.86 | HBOR_RS05070 | -
MNXR36126_i: hexanoyl-[acyl-carrier protein]:malonyl-[acyl-carrier-protein] C-acyltransferase (decarboxylating) | CO(2) + 3-Oxooctanoyl-[acp] + holo-[acyl-carrier protein] ⇌ carboxyacetyl-[acyl-carrier protein] + Hexanoyl-[acp] | intracellular | 2.3.1.179, 2.3.1.180, 2.3.1.41, 2.3.1.85, 2.3.1.86 | HBOR_RS05070 | -
MNXR36125_i: butyryl-[acyl-carrier protein]:malonyl-[acyl-carrier-protein] C-acyltransferase (decarboxylating) | CO(2) + 3-Oxohexanoyl-[acp] + holo-[acyl-carrier protein] ⇌ carboxyacetyl-[acyl-carrier protein] + Butyryl-[acp] | intracellular | 2.3.1.179, 2.3.1.180, 2.3.1.41, 2.3.1.85, 2.3.1.86 | HBOR_RS05070 | -
MNXR35619_i: Malonyl-CoA:[acyl-carrier-protein] S-malonyltransferase | CoA + carboxyacetyl-[acyl-carrier protein] ⇌ malonyl-CoA(5-) + holo-[acyl-carrier protein] | intracellular | 2.3.1.0, 2.3.1.39, 2.3.1.85, 2.3.1.86 | HBOR_RS05060 | -
MNXR358_i: Acetyl-CoA:carbon-dioxide ligase (ADP-forming) | H(+) + malonyl-CoA(5-) + ADP + phosphate ⇌ acetyl-CoA(4-) + ATP + bicarbonate | intracellular | 6.4.1.2 | pccA | -
MNXR2003_i: Palmitate:CoA ligase (AMP-forming) | diphosphate(3-) + AMP + palmitoyl-CoA ⇌ palmitate + CoA + ATP | intracellular | 6.2.1.12, 6.2.1.3 | HBOR_RS02485 or HBOR_RS18785 or MetaCyc_GCNS_3906_MONOMER or MetaCyc_GCNS_3015_MONOMER or MetaCyc_GCNS_3214_MONOMER or MetaCyc_GCNS_1478_MONOMER or MetaCyc_GCNS_1637_MONOMER or MetaCyc_GCNS_1863_MONOMER or MetaCyc_GCNS_1994_MONOMER or MetaCyc_GCNS_2126_MONOMER or MetaCyc_GCNS_2323_MONOMER | -

Genes: HBOR_RS05070, HBOR_RS05055, HBOR_RS10810, fabG, HBOR_RS16650, HBOR_RS18830, HBOR_RS07170, HBOR_RS05060, HBOR_RS02485, HBOR_RS18785, MetaCyc_GCNS_3906_MONOMER, MetaCyc_GCNS_3015_MONOMER, MetaCyc_GCNS_3214_MONOMER, MetaCyc_GCNS_1478_MONOMER, MetaCyc_GCNS_1637_MONOMER, MetaCyc_GCNS_1863_MONOMER, MetaCyc_GCNS_1994_MONOMER, MetaCyc_GCNS_2126_MONOMER, MetaCyc_GCNS_2323_MONOMER, pccA